One subsystem of model (cdalldorf/coralme), a genome-scale metabolic model of an organism or community that the file does not name: 72 reactions and 57 genes.
The model file names no subsystems; reactions are grouped by the subsystem or pathway that their identifiers have in BiGG, VMH, KEGG or MetaCyc, so a group may be only a fragment of its pathway.

- ATP → CAMP + Diphosphate in the cytosol. Adenylate cyclase (EC 4.6.1.1), encoded by G_PA14_69610 [I9X29_29335] or G_PA14_22620 [I9X29_09240].
- CAMP + H2O → AMP + H+ in the cytosol. 3',5'-cyclic-nucleotide phosphodiesterase (EC 3.1.4.17, 3.1.4.53), encoded by G_PA14_65690 [I9X29_27745].
- AMP + H2O → Adenine + Alpha-D-Ribose 5-phosphate in the cytosol. AMP nucleosidase (EC 3.2.2.4), encoded by G_PA14_12490 [I9X29_04995].
- Adenine + 5-Phospho-alpha-D-ribose 1-diphosphate → AMP + Diphosphate in the cytosol. Adenine phosphoribosyltransferase (EC 2.4.2.7, 2.4.2.8), encoded by G_PA14_44500 [I9X29_18450].
- Adenosine + Phosphate ⇌ Adenine + Alpha-D-Ribose 1-phosphate in the cytosol. Purine-nucleoside phosphorylase (Adenosine) (EC 2.4.2.1), encoded by G_PA14_44140 [I9X29_18280].
- Phosphate + Uridine ⇌ Alpha-D-Ribose 1-phosphate + Uracil in the cytosol. Pyrimidine-nucleoside phosphorylase (uracil) (EC 2.4.2.2, 2.4.2.3), encoded by G_PA14_44140 [I9X29_18280].
- Deoxyuridine + Phosphate ⇌ 2-Deoxy-D-ribose 1-phosphate + Uracil in the cytosol. Deoxyuridine phosphorylase (EC 2.4.2.4, 2.4.2.2, 2.4.2.3, 2.4.2.1), encoded by G_PA14_44140 [I9X29_18280].
- 5-Phospho-alpha-D-ribose 1-diphosphate + Uracil → Diphosphate + UMP in the cytosol. Uracil phosphoribosyltransferase (EC 2.4.2.9), encoded by G_PA14_61470 [I9X29_26010] or G_PA14_05270 [I9X29_02070].
- H2O + UMP → Phosphate + Uridine in the cytosol. 5'-nucleotidase (UMP) (EC 3.1.3.5), encoded by G_PA14_17450 [I9X29_07095].
- ATP + UMP ⇌ ADP + UDP in the cytosol. UMP kinase (EC 2.7.4.14, 2.7.4.22, 2.7.4.4), encoded by G_PA14_17080 [I9X29_06950].
- P1,P4-Bis(5'-adenosyl) tetraphosphate + H2O → 2 ADP + 2 H+ in the cytosol. Ap4A hydrolase (EC 3.6.1.41), encoded by G_PA14_07700 [I9X29_03005].
- ATP + H2O + H+ → ITP + Ammonium in the cytosol. ATP amine hydrolysis (spontaneous) (EC 3.5.4.18, 3.5.4.17), encoded by PA_s0001.
- H2O + ITP → H+ + IMP + Diphosphate in the cytosol. Nucleoside triphosphate pyrophosphorylase (itp) (EC 3.6.1.-, 3.6.1.8, 3.6.1.9, 3.6.1.66), encoded by G_PA14_05050 [I9X29_01985].
- H2O + IMP → Inosine + Phosphate in the cytosol. 5'-nucleotidase (IMP) (EC 3.1.3.5, 3.1.3.99), encoded by G_PA14_17450 [I9X29_07095].
- H2O + Inosine → Hypoxanthine + D-Ribose in the cytosol. Inosine hydrolase (EC 3.2.2.1, 3.2.2.2, 3.2.2.8), encoded by G_PA14_01760 [I9X29_00750].
- H2O + Hypoxanthine + NAD+ → H+ + NADH + Xanthine in the cytosol. Hypoxanthine dehydrogenase (EC 1.17.1.4), encoded by G_PA14_44740 [I9X29_18555] and G_PA14_44710 [I9X29_18550] and G_PA14_44760 [I9X29_18560].
- H2O + NAD+ + Xanthine → H+ + NADH + Urate in the cytosol. Xanthine dehydrogenase (EC 1.17.1.4), encoded by G_PA14_44740 [I9X29_18555] and G_PA14_44710 [I9X29_18550] and G_PA14_44760 [I9X29_18560].
- 5-Phospho-alpha-D-ribose 1-diphosphate + Xanthine → Diphosphate + Xanthosine 5'-phosphate in the cytosol. Xanthine phosphoribosyltransferase (EC 2.4.2.22, 2.4.2.8), encoded by G_PA14_61460 [I9X29_26005] or G_PA14_69940 [I9X29_29470].
- H2O + Xanthosine 5'-phosphate → Phosphate + Xanthosine in the cytosol. 5'-nucleotidase (XMP) (EC 3.1.3.5), encoded by G_PA14_17450 [I9X29_07095].
- H2O + Xanthosine → D-Ribose + Xanthine in the cytosol. Xanthosine hydrolase (EC 3.2.2.1), encoded by G_PA14_01760 [I9X29_00750].
- Hypoxanthine + 5-Phospho-alpha-D-ribose 1-diphosphate → IMP + Diphosphate in the cytosol. Hypoxanthine phosphoribosyltransferase (Hypoxanthine) (EC 2.4.2.8), encoded by G_PA14_61460 [I9X29_26005].
- Cytosine + H2O + H+ → Ammonium + Uracil in the cytosol. Cytosine deaminase (EC 3.5.4.1), encoded by G_PA14_05690 [I9X29_02240].
- ATP + CMP ⇌ ADP + CDP in the cytosol. Cytidylate kinase (CMP) (EC 2.7.4.14, 2.7.4.25), encoded by G_PA14_23320 [I9X29_09520].
- ATP + CDP ⇌ ADP + CTP in the cytosol. Nucleoside-diphosphate kinase (ATP:CDP) (EC 2.7.4.6), encoded by G_PA14_14820 [I9X29_06140].
- CTP + H2O → CMP + H+ + Diphosphate in the cytosol. Nucleoside triphosphate pyrophosphorylase (ctp) (EC 3.6.1.65, 3.6.1.8, 3.6.1.9), encoded by G_PA14_52160 [I9X29_22355].
- CDP + Reduced thioredoxin → DCDP + H2O + Oxidized thioredoxin in the cytosol. Ribonucleoside-diphosphate reductase (CDP) (EC 1.17.4.1), encoded by G_PA14_49470 [I9X29_20440] and G_PA14_49460 [I9X29_20435] and G_PA14_69200 [I9X29_29165].
- ATP + DCMP ⇌ ADP + DCDP in the cytosol. Cytidylate kinase (dCMP) (EC 2.7.4.13, 2.7.4.14, 2.7.4.25), encoded by G_PA14_23320 [I9X29_09520].
- ATP + DCDP ⇌ ADP + DCTP in the cytosol. Nucleoside-diphosphate kinase (ATP:dCDP) (EC 2.7.4.6), encoded by G_PA14_14820 [I9X29_06140].
- DCTP + H2O + H+ → DUTP + Ammonium in the cytosol. DCTP deaminase (EC 3.5.4.13, 3.6.1.23), encoded by G_PA14_19090 [I9X29_07815].
- DUTP + H2O → DUMP + H+ + Diphosphate in the cytosol. DUTP diphosphatase (EC 3.6.1.-, 3.6.1.23, 3.6.1.9), encoded by G_PA14_70260 [I9X29_29580].
- DUMP + H2O → Deoxyuridine + Phosphate in the cytosol. 5'-nucleotidase (dUMP) (EC 3.1.3.5, 3.1.3.89), encoded by G_PA14_17450 [I9X29_07095].
- DUMP + 5,10-Methylenetetrahydrofolate → 7,8-Dihydrofolate + DTMP in the cytosol. Thymidylate synthase (EC 2.1.1.45), encoded by G_PA14_04480 [I9X29_01750].
- ATP + DTMP ⇌ ADP + DTDP in the cytosol. DTMP kinase (EC 2.7.4.12, 2.7.4.13, 2.7.4.9), encoded by G_PA14_25740 [I9X29_10540].
- ATP + DTDP ⇌ ADP + DTTP in the cytosol. Nucleoside-diphosphate kinase (ATP:dTDP) (EC 2.7.4.6), encoded by G_PA14_14820 [I9X29_06140].
- DTMP + H2O → Phosphate + Thymidine in the cytosol. 5'-nucleotidase (dTMP) (EC 3.1.3.35, 3.1.3.5, 3.1.3.89), encoded by G_PA14_17450 [I9X29_07095].
- ATP + DUDP ⇌ ADP + DUTP in the cytosol. Nucleoside-diphosphate kinase (ATP:dUDP) (EC 2.7.4.6), encoded by G_PA14_14820 [I9X29_06140].
- ATP + DAMP ⇌ ADP + DADP in the cytosol. Deoxyadenylate kinase (EC 2.7.4.11, 2.7.4.13, 2.7.4.3), encoded by G_PA14_16700 [I9X29_06790].
- ATP + DADP ⇌ ADP + DATP in the cytosol. Nucleoside-diphosphate kinase (ATP:dADP) (EC 2.7.4.6), encoded by G_PA14_14820 [I9X29_06140].
- 2 GTP → Cyclic diguanosine monophosphate + 2 Diphosphate in the cytosol. Diguanylate cyclase (EC 2.7.7.65), encoded by G_PA14_02110 [I9X29_00885] or G_PA14_16500 [I9X29_06710] or G_PA14_42220 [I9X29_17495] or G_PA14_49160 [I9X29_20310] or G_PA14_49890 [I9X29_20660] or G_PA14_50060 [I9X29_20735] or G_PA14_56280 [I9X29_24365] or G_PA14_72420 [I9X29_30455].
- GTP + H2O + H+ → Ammonium + XTP in the cytosol. GTP amine hydrolysis (spontaneous), encoded by PA_s0001.
- H2O + XTP → H+ + Diphosphate + Xanthosine 5'-phosphate in the cytosol. Nucleoside triphosphate pyrophosphorylase (xtp) (EC 3.6.1.-, 3.6.1.66), encoded by G_PA14_05050 [I9X29_01985].
- GTP → 3',5'-Cyclic GMP + Diphosphate in the cytosol. Guanylate cyclase (EC 4.6.1.1, 4.6.1.2, 2.7.7.65), encoded by G_PA14_04420 [I9X29_01730] or G_PA14_45930 [I9X29_19010] or G_PA14_42220 [I9X29_17495] or G_PA14_16500 [I9X29_06710] or G_PA14_72420 [I9X29_30455] or G_PA14_49890 [I9X29_20660].
- 3',5'-Cyclic GMP + H2O → GMP + H+ in the cytosol. 3',5'-cyclic-nucleotide phosphodiesterase (EC 3.1.4.35, 3.1.4.17), encoded by G_PA14_53140 [I9X29_22750] or G_PA14_21190 [I9X29_08700] or G_PA14_14530 [I9X29_05775] or G_PA14_56790 [I9X29_24545].
- ATP + GMP ⇌ ADP + GDP in the cytosol. Guanylate kinase (GMP:ATP) (EC 2.7.4.8), encoded by G_PA14_70440 [I9X29_29655].
- GMP + H2O → Guanosine + Phosphate in the cytosol. 5'-nucleotidase (GMP) (EC 3.1.3.5), encoded by G_PA14_17450 [I9X29_07095].
- Guanine + H2O + H+ → Ammonium + Xanthine in the cytosol. Guanine deaminase (EC 3.5.4.3), encoded by G_PA14_44770 [I9X29_18565] or G_PA14_01660 [I9X29_00710].
- Guanine + 5-Phospho-alpha-D-ribose 1-diphosphate → GMP + Diphosphate in the cytosol. Guanine phosphoribosyltransferase (EC 2.4.2.22, 2.4.2.7, 2.4.2.8), encoded by G_PA14_61460 [I9X29_26005].
- 5-Phosphoguanylyl(3->5)guanosine + H2O → 2 GMP + H+ in the cytosol. Linear diguanylate phosphodiesterase, encoded by G_PA14_60870 [I9X29_25765].
- ATP + GDP ⇌ ADP + GTP in the cytosol. Nucleoside-diphosphate kinase (ATP:GDP) (EC 2.7.4.6), encoded by G_PA14_14820 [I9X29_06140].
- ATP + UDP ⇌ ADP + UTP in the cytosol. Nucleoside-diphosphate kinase (ATP:UDP) (EC 2.7.4.6), encoded by G_PA14_14820 [I9X29_06140].
- H2O + UTP → H+ + Diphosphate + UMP in the cytosol. Nucleoside triphosphate pyrophosphorylase (utp) (EC 3.6.1.8, 3.6.1.9), encoded by G_PA14_52160 [I9X29_22355] or G_PA14_58110 [I9X29_25110].
- ATP + H+ + Nicotinate D-ribonucleotide ⇌ Deamino-NAD+ + Diphosphate in the cytosol. Nicotinate-nucleotide adenylyltransferase (EC 2.7.7.1, 2.7.7.18), encoded by G_PA14_12020 [I9X29_04825].
- DCMP + H2O → Deoxycytidine + Phosphate in the cytosol. 5'-nucleotidase (dCMP) (EC 3.1.3.5, 3.1.3.89), encoded by G_PA14_17450 [I9X29_07095].
- CMP + H2O → Cytidine + Phosphate in the cytosol. 5'-nucleotidase (CMP) (EC 3.1.3.5, 3.1.3.91), encoded by G_PA14_17450 [I9X29_07095].
- DAMP + H2O → Deoxyadenosine + Phosphate in the cytosol. 5'-nucleotidase (dAMP) (EC 3.1.3.5, 3.1.3.89), encoded by G_PA14_17450 [I9X29_07095].
- Deoxyadenosine + H2O + H+ → Deoxyinosine + Ammonium in the cytosol. Deoxyadenosine deaminase (EC 3.5.4.4), encoded by G_PA14_01830 [I9X29_00780].
- AMP + H2O → Adenosine + Phosphate in the cytosol. 5'-nucleotidase (AMP) (EC 3.1.3.5), encoded by G_PA14_17450 [I9X29_07095].
- Adenosine + H2O + H+ → Inosine + Ammonium in the cytosol. Adenosine deaminase (EC 3.5.4.4), encoded by G_PA14_01830 [I9X29_00780].
- ATP + H2O → AMP + H+ + Diphosphate in the cytosol. Nucleoside triphosphate pyrophosphorylase (atp) (EC 3.6.1.8, 3.6.1.9), encoded by G_PA14_52160 [I9X29_22355].
- ADP + Reduced thioredoxin → DADP + H2O + Oxidized thioredoxin in the cytosol. Ribonucleoside-diphosphate reductase (ADP) (EC 1.17.4.1), encoded by G_PA14_49470 [I9X29_20440] and G_PA14_49460 [I9X29_20435] and G_PA14_69200 [I9X29_29165].
- GDP + Reduced thioredoxin → DGDP + H2O + Oxidized thioredoxin in the cytosol. Ribonucleoside-diphosphate reductase (GDP) (EC 1.17.4.1), encoded by G_PA14_49470 [I9X29_20440] and G_PA14_49460 [I9X29_20435] and G_PA14_69200 [I9X29_29165].
- ATP + DGMP ⇌ ADP + DGDP in the cytosol. Deoxyguanylate kinase (dGMP:ATP) (EC 2.7.4.12, 2.7.4.13, 2.7.4.8), encoded by G_PA14_70440 [I9X29_29655].
- ATP + DGDP ⇌ ADP + DGTP in the cytosol. Nucleoside-diphosphate kinase (ATP:dGDP) (EC 2.7.4.6), encoded by G_PA14_14820 [I9X29_06140].
- DGTP + H2O → Deoxyguanosine + Inorganic triphosphate in the cytosol. Nucleoside triphosphate tripolyhydrolase (EC 3.1.5.1), encoded by G_PA14_49840 [I9X29_20640] or G_PA14_24730 [I9X29_10125].
- DGTP + H2O → DGMP + H+ + Diphosphate in the cytosol. Nucleoside triphosphate pyrophosphorylase (dgtp) (EC 3.6.1.-, 3.6.1.19, 3.6.1.9, 3.6.1.8), encoded by G_PA14_52160 [I9X29_22355].
- DGMP + H2O → Deoxyguanosine + Phosphate in the cytosol. 5'-nucleotidase (dGMP) (EC 3.1.3.5, 3.1.3.89), encoded by G_PA14_17450 [I9X29_07095].
- Reduced thioredoxin + UDP → DUDP + H2O + Oxidized thioredoxin in the cytosol. Ribonucleoside-diphosphate reductase (UDP) (EC 1.17.4.1), encoded by G_PA14_49470 [I9X29_20440] and G_PA14_49460 [I9X29_20435] and G_PA14_69200 [I9X29_29165].
- H2O + Ureidoacrylate peracid → Carbamate + H+ + Peroxyaminoacrylate in the cytosol. Peroxyureidoacrylate hydrolase (EC 3.5.1.110), encoded by G_PA14_72660 [I9X29_30555].
- Carbamate + 2 H+ → CO2 + Ammonium in the cytosol. Carbamate deaminase (EC 4.2.1.104, 3.5.1.110), encoded by PA_s0001.
- NADH + Peroxyaminoacrylate → 3-Aminoacrylate + H2O + NAD+ in the cytosol. Peroxyaminoacrylate reductase, encoded by G_PA14_70480 [I9X29_29670].
- 3-Aminoacrylate + H2O + H+ → Malonate semialdehyde + Ammonium in the cytosol. 3-aminoacrylate hydrolase (EC 3.5.1.-), encoded by G_PA14_24610 [I9X29_10075].
- GTP + H2O → GMP + H+ + Diphosphate in the cytosol. Nucleoside triphosphate pyrophosphorylase (gtp) (EC 3.6.1.-, 3.6.1.8, 3.6.1.9), encoded by G_PA14_52160 [I9X29_22355].

Subsystem: Nucleotide Salvage Pathway